Model Exported from COBRA Toolbox (emilpaulitz/PCM): MetaCyc:zeaxanthin biosynthesis
Organism: an organism or community that the file does not name
4 reactions and 2 genes.

- O2, oxygen + 2 H+, proton + 2 Reduced ferredoxin + beta-Carotene + 24.5069 prot_G00960 => H2O, water + 2 Oxidized ferredoxin + beta-Cryptoxanthin in the chloroplast. beta-carotene,reduced ferredoxin [iron-sulfur] cluster:oxygen 3-oxidoreductase (EC 1.14.15.24), encoded by ATSah_0_4G33940. KEGG R07558; MetaNetX MNXR111179.
- O2, oxygen + 2 H+, proton + 2 Reduced ferredoxin + beta-Cryptoxanthin + 21.7211 prot_G00960 => H2O, water + 2 Oxidized ferredoxin + Zeaxanthin in the chloroplast. beta-cryptoxanthin,reduced ferredoxin [iron-sulfur] cluster:oxygen 3-oxidoreductase (EC 1.14.15.24), encoded by ATSah_0_4G33940. KEGG R07559; MetaNetX MNXR111180.
- O2, oxygen + 2 H+, proton + 2 Reduced ferredoxin + beta-Cryptoxanthin + 0.634635 prot_G01418 => H2O, water + 2 Oxidized ferredoxin + Zeaxanthin in the chloroplast. beta-cryptoxanthin,reduced ferredoxin [iron-sulfur] cluster:oxygen 3-oxidoreductase (EC 1.14.15.24), encoded by ATSah_0_5G50930. KEGG R07559; MetaNetX MNXR111180.
- O2, oxygen + 2 H+, proton + 2 Reduced ferredoxin + beta-Carotene + 0.981764 prot_G01418 => H2O, water + 2 Oxidized ferredoxin + beta-Cryptoxanthin in the chloroplast. beta-carotene,reduced ferredoxin [iron-sulfur] cluster:oxygen 3-oxidoreductase (EC 1.14.15.24), encoded by ATSah_0_5G50930. KEGG R07558; MetaNetX MNXR111179.